# Cardiolipin Biosynthesis CL(8:0/18:0/i-22:0/i-24:0) (SMP0696775)

Organism: Rattus norvegicus
Category: Metabolite Pathway / Metabolic
Propagated by homology from SMP0239568

## Description
Cardiolipin (CL) is an important component of the inner mitochondrial membrane where it constitutes about 20% of the total lipid composition. It is essential for the optimal function of numerous enzymes that are involved in mitochondrial energy metabolism (Wikipedia). Cardiolipin biosynthesis occurs mainly in the mitochondria, but there also exists an alternative synthesis route for CDP-diacylglycerol that takes place in the endoplasmic reticulum. This second route may supplement this pathway. All membrane-localized enzymes are coloured dark green in the image. First, dihydroxyacetone phosphate (or glycerone phosphate) from glycolysis is used by the cytosolic enzyme glycerol-3-phosphate dehydrogenase [NAD(+)] to synthesize sn-glycerol 3-phosphate. Second, the mitochondrial outer membrane enzyme glycerol-3-phosphate acyltransferase esterifies an acyl-group to the sn-1 position of sn-glycerol 3-phosphate to form 1-acyl-sn-glycerol 3-phosphate (lysophosphatidic acid or LPA). Third, the enzyme 1-acyl-sn-glycerol-3-phosphate acyltransferase converts LPA into phosphatidic acid (PA or 1,2-diacyl-sn-glycerol 3-phosphate) by esterifying an acyl-group to the sn-2 position of the glycerol backbone. PA is then transferred to the inner mitochondrial membrane to continue cardiolipin synthesis. Fourth, magnesium-dependent phosphatidate cytidylyltransferase catalyzes the conversion of PA into CDP-diacylglycerol. Fifth, CDP-diacylglycerol--glycerol-3-phosphate 3-phosphatidyltransferase synthesizes phosphatidylglycerophosphate (PGP). Sixth, phosphatidylglycerophosphatase and protein-tyrosine phosphatase dephosphorylates PGP to form phosphatidylglycerol (PG). Last, cardiolipin synthase catalyzes the synthesis of cardiolipin by transferring a phosphatidyl group from a second CDP-diacylglycerol to PG. It requires a divalent metal cation cofactor.

## References
PMID 15057822, PMID 22673903, PMID 15489334, PMID 15632090